One subsystem of Path2Models BMID000000140363, a genome-scale metabolic model of Lactobacillus sakei subsp. sakei (strain 23K): 3 reactions and 4 genes.
The model assigns no subsystems; reactions are grouped by the KEGG pathway of their KEGG reaction, so a group may be only a fragment of its pathway. Arrows are two-way because the pipeline did not curate directions.

1. D-alanine:D-alanine ligase (ADP-forming), EC 6.3.2.4
   H(+) + D-alanyl-D-alanine + ADP + phosphate ⇌ 2 D-alanine zwitterion + ATP  (intracellular)
   Genes: LSA0049
   KEGG R01150

2. alanine racemase, EC 5.1.1.1
   D-alanine zwitterion ⇌ L-alanine zwitterion  (intracellular)
   Genes: LSA1613
   KEGG R00401

3. D-Alanine:poly(ribitol phosphate) ligase (AMP-forming), EC 6.1.1.13
   H(+) + diphosphate(3-) + AMP + O-D-alanyl-poly(ribitol phosphate) ⇌ D-alanine zwitterion + poly(ribitol phosphate) + ATP  (intracellular)
   Genes: LSA0395 or LSA0397
   KEGG R02718

Genes: LSA0049, LSA1613, LSA0395, LSA0397

Subsystem: D-Alanine metabolism